Glycerophospholipid metabolism in Escherichia coli KTE10 (part 2 of 2)
Subsystem of AGORA2 Escherichia coli KTE10, a genome-scale metabolic model of Escherichia coli KTE10, version 2.01. It holds 205 reactions and 75 genes.

104. isotetradecanoyl-glycerol-3-phosphate O-acyltransferase, EC 2.3.1.15
   Glycerol 3-phosphate + H+ + fa1coa,Iso-C14:0 CoA Isotetradecanoyl-CoA -> 1-isotetradecanoyl-sn-glycerol 3-phosphate (12-methyl-tridecanoyl, iso-C14) + CoA  (cytosol)
   Genes: (WCM_RS16225 or WP_001272796.1) or (WCM_RS21280 and WCM_RS08515)
   MetaNetX MNXR28664

105. isotetradecanoyl-1-acylglycerol-3-phosphate O-acyltransferase, EC 2.3.1.51
   1-isotetradecanoyl-sn-glycerol 3-phosphate (12-methyl-tridecanoyl, iso-C14) + fa1coa,Iso-C14:0 CoA Isotetradecanoyl-CoA -> CoA + H+ + 1,2-diisotetradecanoyl-sn-glycerol 3-phosphate (12-methyl-tridecanoyl, iso-C14)  (cytosol)
   Genes: WP_000965712.1 or WCM_RS21470
   MetaNetX MNXR28673

106. isotetradecanoyl-phosphatidate cytidylyltransferase, EC 2.7.7.41
   CTP + H+ + 1,2-diisotetradecanoyl-sn-glycerol 3-phosphate (12-methyl-tridecanoyl, iso-C14) -> CDP-1,2-diisotetradecanoylglycerol (12-methyl-tridecanoyl, iso-C14) + Diphosphate  (cytosol)
   Genes: WCM_RS13315 or WCM_RS07025 or WP_000922446.1
   MetaNetX MNXR80503

107. isotetradecanoyl-CDPdiacylglycerolsn-glycerol-3-phosphate 3-phosphatidyltransferase, EC 2.7.8.5
   CDP-1,2-diisotetradecanoylglycerol (12-methyl-tridecanoyl, iso-C14) + Glycerol 3-phosphate -> CMP + H+ + Phosphatidylglycerophosphate (12-methyltridecanoyl, iso-C14)  (cytosol)
   Genes: WCM_RS04360 or WCM_RS07030 or WP_001160187.1
   MetaNetX MNXR28718

108. isotetradecanoyl-Phosphatidylglycerophosphate phosphohydrolase, EC 3.1.3.27
   H2O + Phosphatidylglycerophosphate (12-methyltridecanoyl, iso-C14) -> Phosphatidylglycerol (12-methyltridecanoyl, iso-C14) + phosphate  (cytosol)
   Genes: (WCM_RS12225 or WP_001514979.1) or (WP_001256540.1 or WCM_RS07585)
   MetaNetX MNXR28724

109. isotetradecanoyl-CDPdiacylglycerol-serine O-phosphatidyltransferase, EC 2.7.8.8
   CDP-1,2-diisotetradecanoylglycerol (12-methyl-tridecanoyl, iso-C14) + L-serine -> CMP + H+ + Phosphatidylserine (12-methyl-tridecanoyl, iso-C14)  (cytosol)
   Genes: WCM_RS00620
   MetaNetX MNXR28685

110. isotetradecanoyl-phosphatidylserine decarboxylase, EC 4.1.1.65
   H+ + Phosphatidylserine (12-methyl-tridecanoyl, iso-C14) -> CO2 + Phosphatidylethanolamine (12-methyl-tridecanoyl, iso-C14)  (cytosol)
   Genes: WCM_RS15275
   MetaNetX MNXR28691

111. isopentadecanoyl-glycerol-3-phosphate O-acyltransferase, EC 2.3.1.15
   Glycerol 3-phosphate + H+ + fa3coa,Iso-C15:0 CoA Isopentadecanoyl-CoA -> 1-isopentadecanoyl-sn-glycerol 3-phosphate (13-methyl-tetradecanoyl, iso-C15) + CoA  (cytosol)
   Genes: (WCM_RS16225 or WP_001272796.1) or (WCM_RS08515 and WCM_RS21280)
   MetaNetX MNXR28665

112. isopentadecanoyl-1-acylglycerol-3-phosphate O-acyltransferase, EC 2.3.1.51
   1-isopentadecanoyl-sn-glycerol 3-phosphate (13-methyl-tetradecanoyl, iso-C15) + fa3coa,Iso-C15:0 CoA Isopentadecanoyl-CoA -> CoA + H+ + 1,2-diisopentadecanoyl-sn-glycerol 3-phosphate (13-methyl-tetradecanoyl, iso-C15)  (cytosol)
   Genes: WP_000965712.1 or WCM_RS21470
   MetaNetX MNXR28674

113. isopentadecanoyl-phosphatidate cytidylyltransferase, EC 2.7.7.41
   CTP + H+ + 1,2-diisopentadecanoyl-sn-glycerol 3-phosphate (13-methyl-tetradecanoyl, iso-C15) -> CDP-1,2-diisopentadecanoylglycerol (13-methyl-tetradecanoyl, iso-C15) + Diphosphate  (cytosol)
   Genes: WCM_RS13315 or WP_000922446.1 or WCM_RS07025
   MetaNetX MNXR80504

114. isopentadecanoyl-CDPdiacylglycerolsn-glycerol-3-phosphate 3-phosphatidyltransferase, EC 2.7.8.5
   CDP-1,2-diisopentadecanoylglycerol (13-methyl-tetradecanoyl, iso-C15) + Glycerol 3-phosphate -> CMP + H+ + Phosphatidylglycerophosphate (13-methyltetradecanoyl, iso-C15)  (cytosol)
   Genes: WP_001160187.1 or WCM_RS07030 or WCM_RS04360
   MetaNetX MNXR28719

115. isopentadecanoyl-Phosphatidylglycerophosphate phosphohydrolase, EC 3.1.3.27
   H2O + Phosphatidylglycerophosphate (13-methyltetradecanoyl, iso-C15) -> Phosphatidylglycerol (13-methyltetradecanoyl, iso-C15) + phosphate  (cytosol)
   Genes: (WCM_RS12225 or WP_001514979.1) or (WP_001256540.1 or WCM_RS07585)
   MetaNetX MNXR28725

116. isopentadecanoyl-CDPdiacylglycerol-serine O-phosphatidyltransferase, EC 2.7.8.8
   CDP-1,2-diisopentadecanoylglycerol (13-methyl-tetradecanoyl, iso-C15) + L-serine -> CMP + H+ + Phosphatidylserine (13-methyl-tetradecanoyl, iso-C15)  (cytosol)
   Genes: WCM_RS00620
   MetaNetX MNXR28686

117. isopentadecanoyl-phosphatidylserine decarboxylase, EC 4.1.1.65
   H+ + Phosphatidylserine (13-methyl-tetradecanoyl, iso-C15) -> CO2 + Phosphatidylethanolamine (13-methyl-tetradecanoyl, iso-C15)  (cytosol)
   Genes: WCM_RS15275
   MetaNetX MNXR28692

118. isohexadecanoyl-glycerol-3-phosphate O-acyltransferase, EC 2.3.1.15
   Glycerol 3-phosphate + H+ + fa6coa,Iso-C16:0 CoA Isohexadecanoyl-CoA -> 1-isohexadecanoyl-sn-glycerol 3-phosphate (14-methyl-pentadecanoyl, iso-C16) + CoA  (cytosol)
   Genes: (WCM_RS16225 or WP_001272796.1) or (WCM_RS21280 and WCM_RS08515)
   MetaNetX MNXR28667

119. isohexadecanoyl-1-acylglycerol-3-phosphate O-acyltransferase, EC 2.3.1.51
   1-isohexadecanoyl-sn-glycerol 3-phosphate (14-methyl-pentadecanoyl, iso-C16) + fa6coa,Iso-C16:0 CoA Isohexadecanoyl-CoA -> CoA + H+ + 1,2-diisohexadecanoyl-sn-glycerol 3-phosphate (14-methyl-pentadecanoyl, iso-C16)  (cytosol)
   Genes: WP_000965712.1 or WCM_RS21470
   MetaNetX MNXR28676

120. isohexadecanoyl-phosphatidate cytidylyltransferase, EC 2.7.7.41
   CTP + H+ + 1,2-diisohexadecanoyl-sn-glycerol 3-phosphate (14-methyl-pentadecanoyl, iso-C16) -> CDP-1,2-diisohexadecanoylglycerol (14-methyl-pentadecanoyl, iso-C16) + Diphosphate  (cytosol)
   Genes: WCM_RS13315 or WP_000922446.1 or WCM_RS07025
   MetaNetX MNXR80506

121. isohexadecanoyl-CDPdiacylglycerolsn-glycerol-3-phosphate 3-phosphatidyltransferase, EC 2.7.8.5
   CDP-1,2-diisohexadecanoylglycerol (14-methyl-pentadecanoyl, iso-C16) + Glycerol 3-phosphate -> CMP + H+ + Phosphatidylglycerophosphate (14-methylpentadecanoyl, iso-C16)  (cytosol)
   Genes: WCM_RS04360 or WCM_RS07030 or WP_001160187.1
   MetaNetX MNXR28721

122. isohexadecanoyl-Phosphatidylglycerophosphate phosphohydrolase, EC 3.1.3.27
   H2O + Phosphatidylglycerophosphate (14-methylpentadecanoyl, iso-C16) -> Phosphatidylglycerol (14-methylpentadecanoyl, iso-C16) + phosphate  (cytosol)
   Genes: (WP_001514979.1 or WCM_RS12225) or (WCM_RS07585 or WP_001256540.1)
   MetaNetX MNXR28727

123. isohexadecanoyl-CDPdiacylglycerol-serine O-phosphatidyltransferase, EC 2.7.8.8
   CDP-1,2-diisohexadecanoylglycerol (14-methyl-pentadecanoyl, iso-C16) + L-serine -> CMP + H+ + Phosphatidylserine (14-methyl-pentadecanoyl, iso-C16)  (cytosol)
   Genes: WCM_RS00620
   MetaNetX MNXR28688

124. isohexadecanoyl-phosphatidylserine decarboxylase, EC 4.1.1.65
   H+ + Phosphatidylserine (14-methyl-pentadecanoyl, iso-C16) -> CO2 + Phosphatidylethanolamine (14-methyl-pentadecanoyl, iso-C16)  (cytosol)
   Genes: WCM_RS15275
   MetaNetX MNXR28694

125. isoheptadecanoyl-glycerol-3-phosphate O-acyltransferase, EC 2.3.1.15
   Glycerol 3-phosphate + fa11coa, Iso-C17:0 CoA Isoheptadecanoyl-CoA -> 1-isoheptadecanoyl-sn-glycerol 3-phosphate (15-methyl-hexadecanoyl, iso-C17) + CoA  (cytosol)
   Genes: (WP_001272796.1 or WCM_RS16225) or (WCM_RS08515 and WCM_RS21280)
   MetaNetX MNXR28662

126. isoheptadecanoyl-1-acylglycerol-3-phosphate O-acyltransferase, EC 2.3.1.51
   1-isoheptadecanoyl-sn-glycerol 3-phosphate (15-methyl-hexadecanoyl, iso-C17) + fa11coa, Iso-C17:0 CoA Isoheptadecanoyl-CoA -> CoA + 1,2-diisoheptadecanoyl-sn-glycerol 3-phosphate (15-methyl-hexadecanoyl, iso-C17)  (cytosol)
   Genes: WP_000965712.1 or WCM_RS21470
   MetaNetX MNXR28672

127. isoheptadecanoyl-phosphatidate cytidylyltransferase, EC 2.7.7.41
   CTP + H+ + 1,2-diisoheptadecanoyl-sn-glycerol 3-phosphate (15-methyl-hexadecanoyl, iso-C17) -> CDP-1,2-diisoheptadecanoylglycerol (15-methyl-hexadecanoyl, iso-C17) + Diphosphate  (cytosol)
   Genes: WP_000922446.1 or WCM_RS07025 or WCM_RS13315
   MetaNetX MNXR80501

128. isoheptadecanoyl-CDPdiacylglycerolsn-glycerol-3-phosphate 3-phosphatidyltransferase, EC 2.7.8.5
   CDP-1,2-diisoheptadecanoylglycerol (15-methyl-hexadecanoyl, iso-C17) + Glycerol 3-phosphate -> CMP + H+ + Phosphatidylglycerophosphate (15-methyl-hexadecanoyl, iso-C17)  (cytosol)
   Genes: WP_001160187.1 or WCM_RS04360 or WCM_RS07030
   MetaNetX MNXR28716

129. isoheptadecanoyl-Phosphatidylglycerophosphate phosphohydrolase, EC 3.1.3.27
   H2O + Phosphatidylglycerophosphate (15-methyl-hexadecanoyl, iso-C17) -> Phosphatidylglycerol (15-methyl-hexadecanoyl, iso-C17) + phosphate  (cytosol)
   Genes: (WCM_RS12225 or WP_001514979.1) or (WP_001256540.1 or WCM_RS07585)
   MetaNetX MNXR28722

130. isoheptadecanoyl-CDPdiacylglycerol-serine O-phosphatidyltransferase, EC 2.7.8.8
   CDP-1,2-diisoheptadecanoylglycerol (15-methyl-hexadecanoyl, iso-C17) + L-serine -> CMP + H+ + Phosphatidylserine (15-methyl-hexadecanoyl, iso-C17)  (cytosol)
   Genes: WCM_RS00620
   MetaNetX MNXR28683

131. isoheptadecanoyl-phosphatidylserine decarboxylase, EC 4.1.1.65
   H+ + Phosphatidylserine (15-methyl-hexadecanoyl, iso-C17) -> CO2 + Phosphatidylethanolamine (15-methyl-hexadecanoyl, iso-C17)  (cytosol)
   Genes: WCM_RS15275
   MetaNetX MNXR28689

132. Glycerol-3-Phosphate Dehydrogenase (NAD), EC 1.1.1.94
   Glycerol 3-phosphate + NAD+ <-> Dihydroxyacetone phosphate + H+ + NADH  (cytosol)
   Genes: WCM_RS18455 or WCM_RS18455
   MetaNetX MNXR2438

133. Alkaline Phosphatase, EC 3.1.3.1
   Dihydroxyacetone phosphate + H2O -> glycerone + phosphate  (cytosol)
   Genes: (WCM_RS12390 or WP_001514974.1) or WP_000985541.1
   MetaNetX MNXR662

134. Acyl-CoA:glycerone-phosphate O-acyltransferase
   Acyl coenzyme A + Dihydroxyacetone phosphate <-> 1-acylglycerone 3-phosphate(2-) + CoA + H+  (cytosol)
   Genes: WP_001122777.1 or WCM_RS16410

135. glycerol-3-phosphate dehydrogenase (NADP), EC 1.1.1.94
   Glycerol 3-phosphate + NADP+ -> Dihydroxyacetone phosphate + H+ + NADPH  (cytosol)
   Genes: WCM_RS18455 or WCM_RS18455
   Rhea 11099; KEGG R00844; MetaNetX MNXR99877

136. glycerol-3-phosphate dehydrogenase (ubiquinone-8), EC 1.1.99.5
   Glycerol 3-phosphate + Ubiquinone-8 -> Dihydroxyacetone phosphate + Ubiquinol-8  (cytosol)
   Genes: WP_001401234.1
   MetaNetX MNXR69074

137. glycerol-3-phosphate dehydrogenase (menaquinone-8), EC 1.1.99.5
   Glycerol 3-phosphate + Menaquinone 8 -> Dihydroxyacetone phosphate + Menaquinol 8  (cytosol)
   Genes: WCM_RS19520 or ((WCM_RS02215 or WP_000857257.1) and (WCM_RS02210 or WP_001209902.1))
   MetaNetX MNXR26706

138. glycerol-3-phosphate dehydrogenase (demethylmenaquinone-8), EC 1.1.99.5
   2-Demethylmenaquinone 8 + Glycerol 3-phosphate -> 2-Demethylmenaquinol 8 + Dihydroxyacetone phosphate  (cytosol)
   Genes: WCM_RS19520 or ((WP_001209902.1 or WCM_RS02210) and (WP_000857257.1 or WCM_RS02215))
   MetaNetX MNXR69075

139. glycerol 3 phosphate dehydrogenase FAD irreversible
   FAD + Glycerol 3-phosphate -> Dihydroxyacetone phosphate + FADH2  (cytosol)
   Genes: (WP_001209902.1 or WCM_RS02210) or WCM_RS19520 or (WCM_RS02215 or WP_000857257.1) or WP_001401234.1

140. Glycerophosphodiester glycerophosphohydrolase
   Glycerophosphodiester + H2O <-> Glycerol 3-phosphate + H+ + alcohol  (cytosol)
   Genes: WP_001514612.1

141. Phosphatidylserine syntase (n-C14:0), EC 2.7.8.8
   CDP-1,2-ditetradecanoylglycerol + L-serine -> CMP + H+ + phosphatidylserine (ditetradecanoyl, n-C14:0)  (cytosol)
   Genes: WCM_RS00620
   MetaNetX MNXR69813

142. Phosphatidylserine decarboxylase (n-C14:0), EC 4.1.1.65
   H+ + phosphatidylserine (ditetradecanoyl, n-C14:0) -> CO2 + phosphatidylethanolamine (ditetradecanoyl, n-C14:0)  (cytosol)
   Genes: WCM_RS15275
   MetaNetX MNXR69802

143. N-Acyl-L-amino-acid amidohydrolase
   N-Acyl-L-amino acid + H2O <-> R total + H+ + L-2-Amino acid  (cytosol)
   Genes: WP_001277801.1

144. 6-carboxyhexanoate-CoA ligase, EC 6.2.1.14
   ATP + CoA + Pimelate -> AMP + Pimeloyl-CoA + Diphosphate  (cytosol)
   MetaNetX MNXR1141

145. diacylglycerol kinase (n-C12:0), EC 2.7.1.107
   1,2-Diacyl-sn-glycerol (didodecanoyl, n-C12:0) + ATP -> ADP + H+ + 1,2-didodecanoyl-sn-glycerol 3-phosphate  (cytosol)
   Genes: WP_000002907.1 or WCM_RS16220
   MetaNetX MNXR94179

146. diacylglycerol kinase (n-C14:0), EC 2.7.1.107
   1,2-Diacyl-sn-glycerol (ditetradecanoyl, n-C14:0) + ATP -> ADP + H+ + 1,2-ditetradecanoyl-sn-glycerol 3-phosphate  (cytosol)
   Genes: WCM_RS16220 or WP_000002907.1
   MetaNetX MNXR94180

147. diacylglycerol kinase (n-C14:1), EC 2.7.1.107
   1,2-Diacyl-sn-glycerol (ditetradec-7-enoyl, n-C14:1) + ATP -> ADP + H+ + 1,2-ditetradec-7-enoyl-sn-glycerol 3-phosphate  (cytosol)
   Genes: WCM_RS16220 or WP_000002907.1
   MetaNetX MNXR94181

148. diacylglycerol kinase (n-C16:0), EC 2.7.1.107
   1,2-Diacyl-sn-glycerol (dihexadecanoyl, n-C16:0) + ATP -> ADP + H+ + 1,2-dihexadecanoyl-sn-glycerol 3-phosphate  (cytosol)
   Genes: WCM_RS16220 or WP_000002907.1
   MetaNetX MNXR82117

149. diacylglycerol kinase (n-C16:1), EC 2.7.1.107
   1,2-Diacyl-sn-glycerol (dihexadec-9-enoyl, n-C16:1) + ATP -> ADP + H+ + 1,2-dihexadec-9-enoyl-sn-glycerol 3-phosphate  (cytosol)
   Genes: WP_000002907.1 or WCM_RS16220
   MetaNetX MNXR94182

150. diacylglycerol kinase (n-C18:0), EC 2.7.1.107
   1,2-Diacyl-sn-glycerol (dioctadecanoyl, n-C18:0) + ATP -> ADP + H+ + 1,2-dioctadecanoyl-sn-glycerol 3-phosphate  (cytosol)
   Genes: WCM_RS16220 or WP_000002907.1
   MetaNetX MNXR94183

151. diacylglycerol kinase (n-C18:1), EC 2.7.1.107
   1,2-Diacyl-sn-glycerol (dioctadec-11-enoyl, n-C18:1) + ATP -> ADP + H+ + 1,2-dioctadec-11-enoyl-sn-glycerol 3-phosphate  (cytosol)
   Genes: WP_000002907.1 or WCM_RS16220
   MetaNetX MNXR94184

152. Ethanolamine-Phosphate Cytidylyltransferase, EC 2.7.7.14
   (2-Aminoethyl)phosphonate + CTP + H+ -> CMP-2-aminoethylphosphonate + Diphosphate  (cytosol)
   Genes: WCM_RS11270

153. Glycerol 1,2-cyclic phosphate 2-glycerophosphohydrolase
   Glycerol 1,2-cyclic phosphate + H2O <-> DL-Glyceryl 1-phosphate  (cytosol)
   Genes: WP_001514612.1

154. Glycerophosphodiester Phosphodiesterase (Glycerophosphocholine), EC 3.1.4.2, 3.1.4.46
   sn-Glycero-3-phosphocholine + H2O -> Choline + Glycerol 3-phosphate + H+  (cytosol)
   Genes: (WP_000779090.1 or WCM_RS19405) or WCM_RS02225 or WP_001514612.1
   Rhea 16064; KEGG R01030; MetaNetX MNXR100410

155. Choline dehydrogenase (NADP)
   Choline + NADP+ <-> betaine aldehyde + H+ + NADPH  (cytosol)
   Genes: WP_000855625.1 or WP_001148851.1 or WP_001058802.1 or WCM_RS06450 or WCM_RS14745 or WCM_RS26330 or WCM_RS18570 or WCM_RS07770 or WCM_RS06695 or WCM_RS12630

156. Phosphatidylcholine:Sterol O-Acyltransferase, EC 2.3.1.43
   cholesterol + Phosphatidylcholine -> lysophosphatidylcholine + cholesterol ester  (cytosol)
   Genes: WP_032160693.1 or WCM_RS10280 or WP_001515102.1
   Rhea 21207; KEGG R02114

157. Lysolecithin 2,3-acylmutase
   2-Acyl-Sn-Glycero-3-Phosphocholine <-> lysophosphatidylcholine  (cytosol)
   Genes: WP_000071134.1 or WCM_RS20700

158. anteisoheptadecanoyl-Diacylglycerol kinase, EC 2.7.1.107
   1,2-Dianteisoheptadecanoyl-sn-glycerol + ATP -> ADP + H+ + 1,2-dianteisoheptadecanoyl-sn-glycerol 3-phosphate (14-methyl-hexadecanoyl, anteiso-C17)  (cytosol)
   Genes: WCM_RS16220 or WP_000002907.1
   MetaNetX MNXR28711

159. anteisopentadecanoyl-Diacylglycerol kinase, EC 2.7.1.107
   1,2-Dianteisopentadecanoyl-sn-glycerol + ATP -> ADP + H+ + 1,2-dianteisopentadecanoyl-sn-glycerol 3-phosphate (12-methyl-tetradecanoyl, anteiso-C15)  (cytosol)
   Genes: WCM_RS16220 or WP_000002907.1
   MetaNetX MNXR28714

160. isoheptadecanoyl-Diacylglycerol kinase, EC 2.7.1.107
   1,2-Diisoheptadecanoyl-sn-glycerol + ATP -> ADP + H+ + 1,2-diisoheptadecanoyl-sn-glycerol 3-phosphate (15-methyl-hexadecanoyl, iso-C17)  (cytosol)
   Genes: WCM_RS16220 or WP_000002907.1
   MetaNetX MNXR28710

161. isohexadecanoyl-Diacylglycerol kinase, EC 2.7.1.107
   1,2-Diisohexadecanoyl-sn-glycerol + ATP -> ADP + H+ + 1,2-diisohexadecanoyl-sn-glycerol 3-phosphate (14-methyl-pentadecanoyl, iso-C16)  (cytosol)
   Genes: WP_000002907.1 or WCM_RS16220
   MetaNetX MNXR28715

162. isopentadecanoyl-Diacylglycerol kinase, EC 2.7.1.107
   1,2-Diisopentadecanoyl-sn-glycerol + ATP -> ADP + H+ + 1,2-diisopentadecanoyl-sn-glycerol 3-phosphate (13-methyl-tetradecanoyl, iso-C15)  (cytosol)
   Genes: WP_000002907.1 or WCM_RS16220
   MetaNetX MNXR28713

163. isotetradecanoyl-Diacylglycerol kinase, EC 2.7.1.107
   1,2-Diisotetradecanoyl-sn-glycerol + ATP -> ADP + H+ + 1,2-diisotetradecanoyl-sn-glycerol 3-phosphate (12-methyl-tridecanoyl, iso-C14)  (cytosol)
   Genes: WP_000002907.1 or WCM_RS16220
   MetaNetX MNXR28712

164. Lysophospholipase L1 (2-acylglycerophosphoethanolamine, n-C12:0), EC 3.1.1.5
   1-Acyl-sn-glycero-3-phosphoethanolamine (n-C12:0) + H2O -> laurate + sn-Glycero-3-phosphoethanolamine + H+  (cytosol)
   Genes: WCM_RS17440 or WP_000487654.1
   MetaNetX MNXR94194

165. Glycerophosphodiester phosphodiesterase (Glycerophosphoethanolamine), EC 3.1.4.46
   sn-Glycero-3-phosphoethanolamine + H2O -> Ethanolamine + Glycerol 3-phosphate + H+  (cytosol)
   Genes: (WCM_RS19405 or WP_000779090.1) or WCM_RS02225 or WP_001514612.1
   MetaNetX MNXR2803

166. Lysophospholipase L1 (2-acylglycerophosphoethanolamine, n-C14:0), EC 3.1.1.5
   1-Acyl-sn-glycero-3-phosphoethanolamine (n-C14:0) + H2O -> sn-Glycero-3-phosphoethanolamine + H+ + tetradecanoate (n-C14:0)  (cytosol)
   Genes: WCM_RS17440 or WP_000487654.1
   MetaNetX MNXR3277

167. Lysophospholipase L1 (2-acylglycerophosphoethanolamine, n-C14:1), EC 3.1.1.5
   1-Acyl-sn-glycero-3-phosphoethanolamine (n-C14:1) + H2O -> sn-Glycero-3-phosphoethanolamine + H+ + tetradecenoate (n-C14:1)  (cytosol)
   Genes: WCM_RS17440 or WP_000487654.1
   MetaNetX MNXR94195

168. Lysophospholipase L1 (2-acylglycerophosphoethanolamine, n-C16:0), EC 3.1.1.5
   1-Acyl-sn-glycero-3-phosphoethanolamine (n-C16:0) + H2O -> sn-Glycero-3-phosphoethanolamine + H+ + Hexadecanoate (n-C16:0)  (cytosol)
   Genes: WCM_RS17440 or WP_000487654.1
   MetaNetX MNXR3279

169. Lysophospholipase L1 (2-acylglycerophosphoethanolamine, n-C16:1), EC 3.1.1.5
   1-Acyl-sn-glycero-3-phosphoethanolamine (n-C16:1) + H2O -> sn-Glycero-3-phosphoethanolamine + H+ + Hexadecenoate (n-C16:1)  (cytosol)
   Genes: WCM_RS17440 or WP_000487654.1
   MetaNetX MNXR94196

170. Lysophospholipase L1 (2-acylglycerophosphoethanolamine, n-C18:0), EC 3.1.1.5
   1-Acyl-sn-glycero-3-phosphoethanolamine (n-C18:0) + H2O -> sn-Glycero-3-phosphoethanolamine + H+ + octadecanoate (n-C18:0)  (cytosol)
   Genes: WP_000487654.1 or WCM_RS17440
   MetaNetX MNXR80382

171. Lysophospholipase L1 (2-acylglycerophosphoethanolamine, n-C18:1), EC 3.1.1.5
   1-Acyl-sn-glycero-3-phosphoethanolamine (n-C18:1) + H2O -> sn-Glycero-3-phosphoethanolamine + H+ + octadecenoate (n-C18:1)  (cytosol)
   Genes: WP_000487654.1 or WCM_RS17440
   MetaNetX MNXR80383

172. Lysophospholipase L1 (2-acylglycerophosphoglycerol, n-C12:0), EC 3.1.1.5
   1-Acyl-sn-glycero-3-phosphoglycerol (n-C12:0) + H2O -> laurate + Glycerophosphoglycerol + H+  (cytosol)
   Genes: WP_000487654.1 or WCM_RS17440
   MetaNetX MNXR94197

173. Glycerophosphodiester phosphodiesterase (Glycerophosphoglycerol), EC 3.1.4.46
   Glycerophosphoglycerol + H2O -> Glycerol 3-phosphate + Glycerol + H+  (cytosol)
   Genes: (WP_000779090.1 or WCM_RS19405) or WCM_RS02225
   MetaNetX MNXR69183

174. Lysophospholipase L1 (2-acylglycerophosphoglycerol, n-C14:0), EC 3.1.1.5
   1-Acyl-sn-glycero-3-phosphoglycerol (n-C14:0) + H2O -> Glycerophosphoglycerol + H+ + tetradecanoate (n-C14:0)  (cytosol)
   Genes: WP_000487654.1 or WCM_RS17440
   MetaNetX MNXR94198

175. Lysophospholipase L1 (2-acylglycerophosphoglycerol, n-C14:1), EC 3.1.1.5
   1-Acyl-sn-glycero-3-phosphoglycerol (n-C14:1) + H2O -> Glycerophosphoglycerol + H+ + tetradecenoate (n-C14:1)  (cytosol)
   Genes: WCM_RS17440 or WP_000487654.1
   MetaNetX MNXR94199

176. Lysophospholipase L1 (2-acylglycerophosphoglycerol, n-C16:0), EC 3.1.1.5
   1-Acyl-sn-glycero-3-phosphoglycerol (n-C16:0) + H2O -> Glycerophosphoglycerol + H+ + Hexadecanoate (n-C16:0)  (cytosol)
   Genes: WCM_RS17440 or WP_000487654.1
   MetaNetX MNXR94200

177. Lysophospholipase L1 (2-acylglycerophosphoglycerol, n-C16:1), EC 3.1.1.5
   1-Acyl-sn-glycero-3-phosphoglycerol (n-C16:1) + H2O -> Glycerophosphoglycerol + H+ + Hexadecenoate (n-C16:1)  (cytosol)
   Genes: WCM_RS17440 or WP_000487654.1
   MetaNetX MNXR94201

178. Lysophospholipase L1 (2-acylglycerophosphoglycerol, n-C18:0), EC 3.1.1.5
   1-Acyl-sn-glycero-3-phosphoglycerol (n-C18:0) + H2O -> Glycerophosphoglycerol + H+ + octadecanoate (n-C18:0)  (cytosol)
   Genes: WCM_RS17440 or WP_000487654.1
   MetaNetX MNXR94202

179. Lysophospholipase L1 (2-acylglycerophosphoglycerol, n-C18:1), EC 3.1.1.5
   1-Acyl-sn-glycero-3-phosphoglycerol (n-C18:1) + H2O -> Glycerophosphoglycerol + H+ + octadecenoate (n-C18:1)  (cytosol)
   Genes: WCM_RS17440 or WP_000487654.1
   MetaNetX MNXR69346

180. Lysophospholipase L2 (2-acylglycerophosphotidate, n-C12:0), EC 3.1.1.5
   2-dodecanoyl-sn-glycerol 3-phosphate + H2O -> laurate + Glycerol 3-phosphate + 2 H+  (cytosol)
   Genes: WP_000487654.1 or WCM_RS17440
   MetaNetX MNXR69347

181. Lysophospholipase L2 (2-acylglycerophosphotidate, n-C14:0), EC 3.1.1.5
   2-tetradecanoyl-sn-glycerol 3-phosphate + H2O -> Glycerol 3-phosphate + 2 H+ + tetradecanoate (n-C14:0)  (cytosol)
   Genes: WP_000487654.1 or WCM_RS17440
   MetaNetX MNXR69348

182. Lysophospholipase L2 (2-acylglycerophosphotidate, n-C14:1), EC 3.1.1.5
   2-tetradec-7-enoyl-sn-glycerol 3-phosphate + H2O -> Glycerol 3-phosphate + 2 H+ + tetradecenoate (n-C14:1)  (cytosol)
   Genes: WP_000487654.1 or WCM_RS17440
   MetaNetX MNXR69349

183. Lysophospholipase L2 (2-acylglycerophosphotidate, n-C16:0), EC 3.1.1.5
   2-hexadecanoyl-sn-glycerol 3-phosphate + H2O -> Glycerol 3-phosphate + 2 H+ + Hexadecanoate (n-C16:0)  (cytosol)
   Genes: WP_000487654.1 or WCM_RS17440
   MetaNetX MNXR83224

184. Lysophospholipase L2 (2-acylglycerophosphotidate, n-C16:1), EC 3.1.1.5
   2-hexadec-9-enoyl-sn-glycerol 3-phosphate + H2O -> Glycerol 3-phosphate + 2 H+ + Hexadecenoate (n-C16:1)  (cytosol)
   Genes: WP_000487654.1 or WCM_RS17440
   MetaNetX MNXR80385

185. Lysophospholipase L2 (2-acylglycerophosphotidate, n-C18:0), EC 3.1.1.5
   2-octadecanoyl-sn-glycerol 3-phosphate + H2O -> Glycerol 3-phosphate + 2 H+ + octadecanoate (n-C18:0)  (cytosol)
   Genes: WP_000487654.1 or WCM_RS17440
   MetaNetX MNXR83225

186. Lysophospholipase L2 (2-acylglycerophosphotidate, n-C18:1), EC 3.1.1.5
   2-octadec-11-enoyl-sn-glycerol 3-phosphate + H2O -> Glycerol 3-phosphate + 2 H+ + octadecenoate (n-C18:1)  (cytosol)
   Genes: WCM_RS17440 or WP_000487654.1
   MetaNetX MNXR69352

187. Lysophospholipase L2 (2-acylglycerophosphoethanolamine, n-C12:0), EC 3.1.1.5
   2-Acyl-sn-glycero-3-phosphoethanolamine (n-C12:0) + H2O -> laurate + sn-Glycero-3-phosphoethanolamine + H+  (cytosol)
   Genes: WP_000487654.1 or WCM_RS17440
   MetaNetX MNXR94217

188. Lysophospholipase L2 (2-acylglycerophosphoethanolamine, n-C14:0), EC 3.1.1.5
   2-Acyl-sn-glycero-3-phosphoethanolamine (n-C14:0) + H2O -> sn-Glycero-3-phosphoethanolamine + H+ + tetradecanoate (n-C14:0)  (cytosol)
   Genes: WP_000487654.1 or WCM_RS17440
   MetaNetX MNXR3312

189. Lysophospholipase L2 (2-acylglycerophosphoethanolamine, n-C14:1), EC 3.1.1.5
   2-Acyl-sn-glycero-3-phosphoethanolamine (n-C14:1) + H2O -> sn-Glycero-3-phosphoethanolamine + H+ + tetradecenoate (n-C14:1)  (cytosol)
   Genes: WCM_RS17440 or WP_000487654.1
   MetaNetX MNXR94218

190. Lysophospholipase L2 (2-acylglycerophosphoethanolamine, n-C16:0), EC 3.1.1.5
   2-Acyl-sn-glycero-3-phosphoethanolamine (n-C16:0) + H2O -> sn-Glycero-3-phosphoethanolamine + H+ + Hexadecanoate (n-C16:0)  (cytosol)
   Genes: WCM_RS17440 or WP_000487654.1
   MetaNetX MNXR69370

191. Lysophospholipase L2 (2-acylglycerophosphoethanolamine, n-C16:1), EC 3.1.1.5
   2-Acyl-sn-glycero-3-phosphoethanolamine (n-C16:1) + H2O -> sn-Glycero-3-phosphoethanolamine + H+ + Hexadecenoate (n-C16:1)  (cytosol)
   Genes: WCM_RS17440 or WP_000487654.1
   MetaNetX MNXR94219

192. Lysophospholipase L2 (2-acylglycerophosphoethanolamine, n-C18:0), EC 3.1.1.5
   2-Acyl-sn-glycero-3-phosphoethanolamine (n-C18:0) + H2O -> sn-Glycero-3-phosphoethanolamine + H+ + octadecanoate (n-C18:0)  (cytosol)
   Genes: WCM_RS17440 or WP_000487654.1
   MetaNetX MNXR69371

193. Lysophospholipase L2 (2-acylglycerophosphoethanolamine, n-C18:1), EC 3.1.1.5
   2-Acyl-sn-glycero-3-phosphoethanolamine (n-C18:1) + H2O -> sn-Glycero-3-phosphoethanolamine + H+ + octadecenoate (n-C18:1)  (cytosol)
   Genes: WCM_RS17440 or WP_000487654.1
   MetaNetX MNXR94220

194. Lysophospholipase L2 (2-acylglycerophosphoglycerol, n-C12:0), EC 3.1.1.5
   2-Acyl-sn-glycero-3-phosphoglycerol (n-C12:0) + H2O -> laurate + Glycerophosphoglycerol + H+  (cytosol)
   Genes: WP_000487654.1 or WCM_RS17440
   MetaNetX MNXR94221

195. Lysophospholipase L2 (2-acylglycerophosphoglycerol, n-C14:0), EC 3.1.1.5
   2-Acyl-sn-glycero-3-phosphoglycerol (n-C14:0) + H2O -> Glycerophosphoglycerol + H+ + tetradecanoate (n-C14:0)  (cytosol)
   Genes: WP_000487654.1 or WCM_RS17440
   MetaNetX MNXR94222

196. Lysophospholipase L2 (2-acylglycerophosphoglycerol, n-C14:1), EC 3.1.1.5
   2-Acyl-sn-glycero-3-phosphoglycerol (n-C14:1) + H2O -> Glycerophosphoglycerol + H+ + tetradecenoate (n-C14:1)  (cytosol)
   Genes: WP_000487654.1 or WCM_RS17440
   MetaNetX MNXR94223

197. Lysophospholipase L2 (2-acylglycerophosphoglycerol, n-C16:0), EC 3.1.1.5
   2-Acyl-sn-glycero-3-phosphoglycerol (n-C16:0) + H2O -> Glycerophosphoglycerol + H+ + Hexadecanoate (n-C16:0)  (cytosol)
   Genes: WCM_RS17440 or WP_000487654.1
   MetaNetX MNXR94224

198. Lysophospholipase L2 (2-acylglycerophosphoglycerol, n-C16:1), EC 3.1.1.5
   2-Acyl-sn-glycero-3-phosphoglycerol (n-C16:1) + H2O -> Glycerophosphoglycerol + H+ + Hexadecenoate (n-C16:1)  (cytosol)
   Genes: WP_000487654.1 or WCM_RS17440
   MetaNetX MNXR94225

199. Lysophospholipase L2 (2-acylglycerophosphoglycerol, n-C18:0), EC 3.1.1.5
   2-Acyl-sn-glycero-3-phosphoglycerol (n-C18:0) + H2O -> Glycerophosphoglycerol + H+ + octadecanoate (n-C18:0)  (cytosol)
   Genes: WCM_RS17440 or WP_000487654.1
   MetaNetX MNXR94226

200. Lysophospholipase L2 (2-acylglycerophosphoglycerol, n-C18:1), EC 3.1.1.5
   2-Acyl-sn-glycero-3-phosphoglycerol (n-C18:1) + H2O -> Glycerophosphoglycerol + H+ + octadecenoate (n-C18:1)  (cytosol)
   Genes: WP_000487654.1 or WCM_RS17440
   MetaNetX MNXR94227

201. Serine-phosphoethanolamine ethanolaminephosphohydrolase
   H2O + Serine phosphoethanolamine <-> O-phosphonatoethanaminium(1-) + H+ + L-serine  (cytosol)
   Genes: WCM_RS21405

202. Phosphoethanolamine Cytidyltransferase, EC 2.7.7.14
   CTP + O-phosphonatoethanaminium(1-) + H+ -> CDP-ethanolamine(1-) + Diphosphate  (cytosol)
   Genes: WCM_RS11270
   Rhea 24595; KEGG R02038; MetaNetX MNXR102498

203. Alkyl Acylglycerol Phosphoethanolamine Transferase
   1-alkyl 2-acylglycerol + CDP-ethanolamine(1-) + H+ -> 1-alkyl 2-acylglycerol 3-phosphoethanolamine + CMP + H2O  (cytosol)
   Genes: WP_000964131.1 or WCM_RS13740

204. S-Adenosyl-L-Methionine:Ethanolamine-Phosphate N-Methyltransferase, EC 2.1.1.103
   S-Adenosyl-L-methionine + O-phosphonatoethanaminium(1-) <-> N-methylethanolaminium phosphate(1-) + S-Adenosyl-L-homocysteine + H+  (cytosol)
   Genes: WP_000139039.1
   KEGG R02037; MetaNetX MNXR105345

205. CTP:N-methylethanolamine-phosphate cytidylyltransferase
   N-methylethanolaminium phosphate(1-) + CTP + H+ <-> CDP-N-methylethanolamine + Diphosphate  (cytosol)
   Genes: WP_000246138.1 or WCM_RS22715